Pathway: Biosynthesis of various antibiotics - Corynebacterium glutamicum ATCC 21831
KEGG pathway cgj00998
Organism: Corynebacterium glutamicum ATCC 21831 (Prokaryotes > Bacteria > Actinomycetota > Corynebacterium)
Genes are placed on KEGG's reference pathway by orthology. The organism may not use every step.
Class: Metabolism > Biosynthesis of other secondary metabolites

Reactions
- Anthraniloyl-CoA => 2-Methylquinolin-4-ol. Anthraniloyl-CoA + 2 Malonyl-CoA <=> 2-Methylquinolin-4-ol + 3 CO2 + 3 CoA (R12049, EC 2.3.1.-). Catalysed by acyl carrier protein: AR0_10740.
